One subsystem of SRR9220536.asm1 (Gibbons-Lab/2021_microbiome_course_data), a genome-scale metabolic model of an organism or community that the file does not name: 5 reactions and 11 genes.
The model file names no subsystems; reactions are grouped by the subsystem or pathway that their identifiers have in BiGG, VMH, KEGG or MetaCyc, so a group may be only a fragment of its pathway.

1. 2-dehydro-3-deoxy-phosphogluconate aldolase, EC 4.1.3.16, 4.1.3.42
   4 Hydroxy 2 oxoglutarate ⇌ Glyoxylate + Pyruvate  (cytosol)
   Genes: k141_111_29 or k141_65_239
   Rhea 18169, 18170; KEGG R00470; MetaNetX MNXR97219

2. Glyoxylate oxidase
   Glyoxylate + H2O + Nicotinamide adenine dinucleotide → 2 H+ + Nicotinamide adenine dinucleotide - reduced + Oxalate  (cytosol)
   Genes: k141_192_177
   MetaNetX MNXR100304

3. Glycolate oxidase, EC 1.1.3.15
   Glycolate + O2 → Glyoxylate + Hydrogen peroxide  (cytosol)
   Genes: k141_163_46 or (k141_163_44 and k141_163_45) or (k141_163_44 and k141_163_45 and k141_163_46)
   Rhea 25311, 25312; KEGG R00475; MetaNetX MNXR100338

4. (3R)-3-Hydroxybutanoyl-CoA hydro-lyase, EC 4.2.1.55
   (R)-3-Hydroxybutyryl-CoA ⇌ Crotonoyl-CoA + H2O  (cytosol)
   Genes: k141_105_203 or k141_105_243 or k141_105_244
   MetaNetX MNXR94890

5. Tartronate semialdehyde reductase (NADP)
   2-Hydroxy-3-oxopropanoate + H+ + Nicotinamide adenine dinucleotide phosphate - reduced → (R)-Glycerate + Nicotinamide adenine dinucleotide phosphate  (cytosol)
   Genes: k141_155_110 or k141_189_3

Subsystem: Glyoxylate and dicarboxylate metabolism